Pathway: Nitrogen metabolism - Escherichia coli O139:H28 E24377A (ETEC)
KEGG pathway ecw00910
Organism: Escherichia coli O139:H28 E24377A (ETEC) (Prokaryotes > Bacteria > Enterobacteria > Escherichia)
Derived from the reference map by orthology, which does not show that the pathway is active here.
Class: Metabolism > Energy metabolism

## Dissimilatory nitrate reduction, nitrate => ammonia (module M00530, complete in this genome)
1. Nitrate => Nitrite. Nitrite + Acceptor + H2O <=> Nitrate + Reduced acceptor (R00798, EC 1.7.99.-). Catalysed by nitrate reductase / nitrite oxidoreductase, alpha subunit: narG (EcE24377A_1375), narZ (EcE24377A_1649); nitrate reductase / nitrite oxidoreductase, beta subunit: narH (EcE24377A_1376), narY (EcE24377A_1648); nitrate reductase gamma subunit: narI1 (EcE24377A_1378), narI2 (EcE24377A_1646); nitrate reductase (cytochrome): napA (EcE24377A_2505); nitrate reductase (cytochrome), electron transfer subunit: napB (EcE24377A_2502). Alternatively: Nitrate + Hydroquinone <=> Nitrite + Quinone + H2O (R09497, EC 1.7.5.1). Catalysed by nitrate reductase / nitrite oxidoreductase, alpha subunit: narG, narZ; nitrate reductase / nitrite oxidoreductase, beta subunit: narH, narY; nitrate reductase gamma subunit: narI1, narI2. Alternatively: 2 Ferrocytochrome + Nitrate <=> 2 Ferricytochrome + Nitrite + H2O (R03071, EC 1.9.6.1). Catalysed by nitrate reductase (cytochrome): napA.
2. Nitrite => Ammonia. Ammonia + 3 NAD+ + 2 H2O <=> Nitrite + 3 NADH + 3 H+ (R00787, EC 1.7.1.15). Catalysed by nitrite reductase (NADH) large subunit: nirB (EcE24377A_3835); nitrite reductase (NADH) small subunit: nirD (EcE24377A_3836). Alternatively: Ammonia + 2 H2O + 6 Ferricytochrome c <=> Nitrite + 6 Ferrocytochrome c + 6 H+ (R05712, EC 1.7.2.2). Catalysed by nitrite reductase (cytochrome c-552): nrfA (EcE24377A_4626).

## Further reactions
Carbamoyl phosphate => Carbamate. ATP + Carbamate <=> ADP + Carbamoyl phosphate (R01395, EC 2.7.2.2). Catalysed by carbamate kinase: EcE24377A_0341, arcC (EcE24377A_0559), EcE24377A_3199.
Ammonia => L-Glutamine. ATP + L-Glutamate + Ammonia <=> ADP + Orthophosphate + L-Glutamine (R00253, EC 6.3.1.2). Catalysed by glutamine synthetase: glnA (EcE24377A_4392).
L-Glutamate <=> Ammonia. L-Glutamate + NADP+ + H2O <=> 2-Oxoglutarate + Ammonia + NADPH + H+ (R00248, EC 1.4.1.13, 1.4.1.4). Catalysed by glutamate dehydrogenase (NADP+): gdhA (EcE24377A_1984); glutamate synthase (NADPH) large chain: gltB (EcE24377A_3700); glutamate synthase (NADPH) small chain: gltD (EcE24377A_3701).
L-Glutamine => L-Glutamate. 2 L-Glutamate + NADP+ <=> L-Glutamine + 2-Oxoglutarate + NADPH + H+ (R00114, EC 1.4.1.13). Catalysed by glutamate synthase (NADPH) large chain: gltB; glutamate synthase (NADPH) small chain: gltD.
CO2 => HCO3-. HCO3- + H+ <=> CO2 + H2O (R10092, EC 4.2.1.1). Catalysed by carbonic anhydrase: can (EcE24377A_0128), cynT (EcE24377A_0364).
HCO3- + Cyanate => Carbamate. Cyanate + H+ + HCO3- <=> CO2 + Carbamate (R03546, EC 4.2.1.104). Catalysed by cyanate lyase: cynS (EcE24377A_0365).
Hydroxylamine => Ammonia. Ammonia + NAD+ + H2O <=> Hydroxylamine + NADH + H+ (R00143, EC 1.7.99.1). Catalysed by hydroxylamine reductase: hcp (EcE24377A_0946).

## Other genes on the map
narK (EcE24377A_1374): nitrite extrusion protein 1 [K02575]
narU (EcE24377A_1650): nitrite extrusion protein 2 [K02575]

## Modules complete in this genome
Dissimilatory nitrate reduction, nitrate => ammonia (M00530)
